A KEGG organism pathway
Organism: Staphylococcus sp. NRL 16/872 (Prokaryotes > Bacteria > Bacilli > Staphylococcus)
The steps and any description are KEGG's general ones. This genome's genes are matched to them by orthology.
Only part of this genome's gene assignments is listed here.

Reactions
* Nitrite => Ammonia. Ammonia + 3 NAD+ + 2 H2O <=> Nitrite + 3 NADH + 3 H+ (R00787, EC 1.7.1.4). Catalysed by nitrite reductase [NAD(P)H] large subunit: nirB (MT340_002695).

This pathway is Nitrogen cycle - Staphylococcus sp. NRL 16/872.
KEGG pathway staz01310
Class: Pathway map
